AGORA2 Staphylococcus aureus M0334: Vitamin B12 metabolism
Organism: Staphylococcus aureus M0334
11 reactions and 3 genes.

1. Cobinamide adenyltransferase (CBIAT), EC 2.5.1.17
   ATP + Cobinamide + proton ⇌ Adenosyl cobinamide + triphosphate(5-)  (cytosol)

2. Adenosyl cobinamide kinase (ADOCBIK), EC 2.7.1.156
   Adenosyl cobinamide + ATP → Adenosyl cobinamide phosphate + ADP + proton  (cytosol)

3. Adenosyl cobinamide phosphate guanyltransferase (ACBIPGT), EC 2.7.1.156
   Adenosyl cobinamide phosphate + GTP + proton → Adenosine-GDP-cobinamide + Diphosphate  (cytosol)

4. Adenosylcobalamin 5-phosphate synthase (ADOCBLS), EC 3.1.3.73
   Adenosine-GDP-cobinamide + N1-(alpha-D-ribosyl)-5,6-dimethylbenzimidazole → Adenosylcobalamin + GMP + proton  (cytosol)

5. cob(I)alamin adenosyltransferase (CBLAT), EC 2.5.1.17
   ATP + Cob(I)alamin + proton ⇌ Adenosylcobalamin + triphosphate(5-)  (cytosol)

6. Oxygen Independent coproporphyrinogen-III oxidase (CPPPGO2), EC 1.3.99.22
   2 S-Adenosyl-L-methionine + Coproporphyrinogen III → 2 Carbon dioxide + 2 5-Deoxyadenosine + 2 L-methionine + Protoporphyrinogen IX  (cytosol)

7. alpha-ribazole 5-phosphate phosphatase (RZ5PP), EC 3.1.3.-
   N1-(5-Phospho-alpha-D-ribosyl)-5,6-dimethylbenzimidazole + Water → hydrogenphosphate + N1-(alpha-D-ribosyl)-5,6-dimethylbenzimidazole  (cytosol)

8. S adenosyl L methionine uroporphyrinogen III C methyltransferase (UPP3MT3)
   S-Adenosyl-L-methionine + Uroporphyrinogen III ⇌ S-Adenosyl-L-homocysteine + proton + Precorrin 1  (cytosol)
   Genes: UGS_RS06500

9. S adenosyl L methionine precorrin 1 C methyltransferase (P1CM)
   S-Adenosyl-L-methionine + Precorrin 1 ⇌ S-Adenosyl-L-homocysteine + dihydrosirohydrochlorin  (cytosol)
   Genes: UGS_RS06500

10. sirohydrochlorin dehydrogenase (NAD) (SHCHD2), EC 1.3.1.76, 2.1.1.107
   dihydrosirohydrochlorin + Nicotinamide adenine dinucleotide → proton + Nicotinamide adenine dinucleotide - reduced + sirohydrochlorin  (cytosol)
   Genes: 1158522.3.463_2.peg or 1158522.3.678_1.peg

11. sirohydrochlorin ferrochelatase (SHCHF), EC 2.1.1.107, 1.3.1.76, 4.99.1.4
   Fe2+ + sirohydrochlorin → 3 proton + Siroheme  (cytosol)

Genes: UGS_RS06500, 1158522.3.463_2.peg, 1158522.3.678_1.peg